Folate transport and metabolism - Melissococcus plutonius DAT561
KEGG pathway mpx04981
Organism: Melissococcus plutonius DAT561 (Prokaryotes > Bacteria > Bacilli > Melissococcus)
Genes are placed on KEGG's reference pathway by orthology. The organism may not use every step.
Class: Organismal Systems > Digestive system

Genes:
MPD5_1321: 5-formyltetrahydrofolate cyclo-ligase [K01934; EC 6.3.3.2]
MPD5_0867: dihydrofolate reductase [K00287; EC 1.5.1.3]
MPD5_0503: serine hydroxymethyltransferase [K00600; EC 2.1.2.1]
MPD5_0868: thymidylate synthase [K00560; EC 2.1.1.45]
